One subsystem of blankName (saracardoso/Metabolic_Models), a genome-scale metabolic model of Homo sapiens: 572 reactions and 55 genes (part 2 of 4).

145. RSVLACitr
   rosuvastatin-5S-lactone [cytosol] <=> rosuvastatin-5S-lactone [endoplasmic reticulum]

146. beta-glucuronidase of rosuvastatin-glucuronide in hepatocytes
   2 H2O + rosuvastatin-glucuronide => 2 glucuronate + 2 H+ + rosuvastatin  (endoplasmic reticulum)
   Evidence: PMID 14693307, 11256847, 22108655, 11950779, 15801541 Closed in the default model.

147. efflux of thiomethyl-sulphoxide-acetaminophen-glucuronide into hepatic vein
   ATP [cytosol] + H2O [cytosol] + thiomethyl-sulphoxide-acetaminophen-glucuronide [cytosol] => ADP [cytosol] + H+ [cytosol] + Pi [cytosol] + thiomethyl-sulphoxide-acetaminophen-glucuronide [extracellular]
   Evidence: PMID 1026559, 11215692 Closed in the default model.

148. 3HPVSCOAitm
   3'-S-hydroxy-pravastatin-CoA [mitochondria] <=> 3'-S-hydroxy-pravastatin-CoA [cytosol]

149. 3HPVSCOAitx
   3'-S-hydroxy-pravastatin-CoA [cytosol] => 3'-S-hydroxy-pravastatin-CoA [peroxisome] Closed in the default model.

150. beta oxidation of 3-S-hydroxy-pravastatin-CoA to tetranor-CoA in hepatocytes, peroxisomes, EC 1.3.3.6, 4.2.1.17, 1.1.1.35, 2.3.1.16
   2 CoA + 2 H2O + 2 NAD+ + O2 + 3'-S-hydroxy-pravastatin-CoA => 2 acetyl-CoA + 2 H+ + 2 H2O2 + 2 NADH + 3'-S-hydroxy-pravastatin-tetranor-CoA  (peroxisome)
   Genes: ACAA1 or EHHADH or HSD17B4 or ACOX1
   Evidence: PMID 1680649 Closed in the default model.

151. 3HPVSTETCOAitx
   3'-S-hydroxy-pravastatin-tetranor-CoA [peroxisome] => 3'-S-hydroxy-pravastatin-tetranor-CoA [cytosol] Closed in the default model.

152. 3ISPVSitr
   3-alpha-iso-pravastatin [endoplasmic reticulum] => 3-alpha-iso-pravastatin [cytosol] Closed in the default model.

153. efflux of 3-alpha-iso-pravastatin into bile
   ATP [cytosol] + H2O [cytosol] + 3-alpha-iso-pravastatin [cytosol] => ADP [cytosol] + H+ [cytosol] + Pi [cytosol] + 3-alpha-iso-pravastatin [extracellular]
   Genes: ABCC2 or ABCB11 or ABCG2
   Evidence: PMID 16714062, 17177112 Closed in the default model.

154. uptake of 3-alpha-iso-pravastatin by hepatocytes
   HCO3- [cytosol] + 3-alpha-iso-pravastatin [extracellular] => HCO3- [extracellular] + 3-alpha-iso-pravastatin [cytosol]
   Genes: SLCO1B1 or SLCO2B1
   Evidence: PMID 17177112 Closed in the default model.

155. 3-alpha-iso-pravastatin exit into portal blood
   3-alpha-iso-pravastatin [cytosol] => 3-alpha-iso-pravastatin [extracellular]
   Evidence: PMID 11192473 Closed in the default model.

156. 3OHACMPitr
   3-hydroxy-acetaminophen [cytosol] => 3-hydroxy-acetaminophen [endoplasmic reticulum] Closed in the default model.

157. 5OHFVSGLUitr
   5-hydroxy-fluvastatin-glucuronide [cytosol] => 5-hydroxy-fluvastatin-glucuronide [endoplasmic reticulum] Closed in the default model.

158. 6CSMVitr
   6'-beta-carboxy-simvastatin-lactone form [cytosol] => 6'-beta-carboxy-simvastatin-lactone form [endoplasmic reticulum] Closed in the default model.

159. 6HMSMVitr
   6'-beta-hydroxy-methyl-simvastatin-lactone form [cytosol] => 6'-beta-hydroxy-methyl-simvastatin-lactone form [endoplasmic reticulum] Closed in the default model.

160. 6OHFVSitr
   6-hydroxy-fluvastatin [cytosol] => 6-hydroxy-fluvastatin [endoplasmic reticulum] Closed in the default model.

161. 6OHFVSGLUitr
   6-hydroxy-fluvastatin-glucuronide [cytosol] => 6-hydroxy-fluvastatin-glucuronide [endoplasmic reticulum] Closed in the default model.

162. AM1ACCSitr
   AM1Ac (cyclosporine) [cytosol] => AM1Ac (cyclosporine) [endoplasmic reticulum] Closed in the default model.

163. AM1CGLCitr
   AM1c-glucuronide (cyclosporine) [cytosol] => AM1c-glucuronide (cyclosporine) [endoplasmic reticulum] Closed in the default model.

164. CRVSM31itr
   cerivastatin-M31 [cytosol] => cerivastatin-M31 [endoplasmic reticulum] Closed in the default model.

165. DEOXFVSitx
   deoxy-fluvastatin-dinor [cytosol] => deoxy-fluvastatin-dinor [peroxisome] Closed in the default model.

166. DESFVSitr
   N-desisopropyl-fluvastatin [cytosol] => N-desisopropyl-fluvastatin [endoplasmic reticulum] Closed in the default model.

167. EPOXTACitr
   31-O-Desmethyl,19-Hydroxy,37, 39-Epoxy-tacrolimus [cytosol] => 31-O-Desmethyl,19-Hydroxy,37, 39-Epoxy-tacrolimus [endoplasmic reticulum] Closed in the default model.

168. FVSTETitr
   des-isopropyl-dihydro-fluvastatin-tetranor [cytosol] => des-isopropyl-dihydro-fluvastatin-tetranor [endoplasmic reticulum] Closed in the default model.

169. glucuronidation of des-isopropyl-dihydro-fluvastatin-tetranor
   UDP-glucuronate + des-isopropyl-dihydro-fluvastatin-tetranor => H+ + UDP + des-isopropyl-dihydro-fluvastatin-tetranor-glucuronide  (endoplasmic reticulum)
   Evidence: PMID 8104114 Closed in the default model.

170. FVSTETGLUitr
   des-isopropyl-dihydro-fluvastatin-tetranor-glucuronide [cytosol] => des-isopropyl-dihydro-fluvastatin-tetranor-glucuronide [endoplasmic reticulum] Closed in the default model.

171. GLC3MEACPitr
   glucuronide-conjugate of 3-methoxy-acetaminophen [cytosol] => glucuronide-conjugate of 3-methoxy-acetaminophen [endoplasmic reticulum] Closed in the default model.

172. GTACMPitr
   glucuronide-thiomethyl-acetaminophen conjugate [cytosol] => glucuronide-thiomethyl-acetaminophen conjugate [endoplasmic reticulum] Closed in the default model.

173. LSTN1GLUCitr
   Losartan-N1-glucuronide [cytosol] <=> Losartan-N1-glucuronide [endoplasmic reticulum]

174. LSTNM1itr
   Losartan-M1 [cytosol] => Losartan-M1 [endoplasmic reticulum] Closed in the default model.

175. LSTNM2itr
   Losartan-M2 [cytosol] => Losartan-M2 [endoplasmic reticulum] Closed in the default model.

176. LSTNM4itr
   Losartan-M4 (glucuronide derivative) [cytosol] => Losartan-M4 (glucuronide derivative) [endoplasmic reticulum] Closed in the default model.

177. LSTNM5itr
   Losartan-M5 [cytosol] => Losartan-M5 [endoplasmic reticulum] Closed in the default model.

178. PTVSTM3itr
   pitavastatin-M3 [cytosol] <=> pitavastatin-M3 [endoplasmic reticulum]

179. TMDM3itr
   Torasemide-M3 [cytosol] => Torasemide-M3 [endoplasmic reticulum] Closed in the default model.

180. TMDM5itr
   Torasemide-M5 [cytosol] => Torasemide-M5 [endoplasmic reticulum] Closed in the default model.

181. TSACMGLUCitr
   thiomethyl-sulphoxide-acetaminophen-glucuronide [cytosol] => thiomethyl-sulphoxide-acetaminophen-glucuronide [endoplasmic reticulum] Closed in the default model.

182. H2O2itr
   H2O2 [endoplasmic reticulum] => H2O2 [cytosol] Closed in the default model.

183. UDPRIBc
   H2O + NAD+ + UDP-glucuronate => CO2 + NADH + udp-ribose  (cytosol) Closed in the default model.

184. PAPSitr
   PAPS [endoplasmic reticulum] => PAPS [cytosol] Closed in the default model.

185. sulphation of acetaminophen in hepatocytes, EC 2.8.2.1
   PAPS + acetaminophen/paracetamol => H+ + PAP + sulphate-conjugate-acetaminophen  (cytosol)
   Genes: SULT1A1
   Evidence: PMID 2088871, 11535246, 9194521, 11215692

186. efflux of acetaminophen-sulphate into hepatic vein
   ATP [cytosol] + H2O [cytosol] + sulphate-conjugate-acetaminophen [cytosol] => ADP [cytosol] + H+ [cytosol] + Pi [cytosol] + sulphate-conjugate-acetaminophen [extracellular]
   Genes: ABCC3 or ABCC4
   Evidence: PMID 17640958

187. conjugation of cyclosporine with sulphate for excretion in hepatocytes
   PAPS + cyclosporine => H+ + PAP + cyclosporine-sulphate  (cytosol)
   Evidence: PMID 8361996 Closed in the default model.

188. efflux of cyclosporine-sulphate into bile
   ATP [cytosol] + H2O [cytosol] + cyclosporine-sulphate [cytosol] => ADP [cytosol] + H+ [cytosol] + Pi [cytosol] + cyclosporine-sulphate [extracellular]
   Evidence: PMID 8361996, 8595701, 3276417, 1788988 Closed in the default model.

189. efflux of cyclosporine-sulphate into hepatic vein
   cyclosporine-sulphate [cytosol] => cyclosporine-sulphate [extracellular]
   Evidence: PMID 8361996, 8595701, 3276417, 1788988 Closed in the default model.

190. sulphation of thiomethyl-acetaminophen conjugate in hepatocytes
   PAPS + thiomethyl-conjugate-acetaminophen => H+ + PAP + sulphate-conjugate of thiomethyl-acetaminophen  (cytosol)
   Evidence: PMID 1026559 Closed in the default model.

191. efflux of sulphate-thiomethyl-acetaminophen conjugate into hepatic vein
   ATP [cytosol] + H2O [cytosol] + sulphate-conjugate of thiomethyl-acetaminophen [cytosol] => ADP [cytosol] + H+ [cytosol] + Pi [cytosol] + sulphate-conjugate of thiomethyl-acetaminophen [extracellular]
   Evidence: PMID 1026559, 11215692 Closed in the default model.

192. sulphation of thiomethyl-sulphoxide-conjugate of acetaminophen in hepatocytes
   PAPS + thiomethyl-sulphoxide-conjugate-acetaminophen => H+ + PAP + thiomethyl-sulphoxide-acetaminophen-sulphate  (cytosol)
   Evidence: PMID 1026559 Closed in the default model.

193. efflux of thiomethyl-sulphoxide-acetaminophen-sulphate into hepatic vein
   ATP [cytosol] + H2O [cytosol] + thiomethyl-sulphoxide-acetaminophen-sulphate [cytosol] => ADP [cytosol] + H+ [cytosol] + Pi [cytosol] + thiomethyl-sulphoxide-acetaminophen-sulphate [extracellular]
   Evidence: PMID 1026559, 11215692 Closed in the default model.

194. oxidation of tacrolimus in hepatocytes, EC 1.14.13.-, 1.14.14.1
   H+ + NADPH + O2 + Tacrolimus => H2O + NADP+ + 12-HT or M-VI, 12-hydroxy tacrolimus  (endoplasmic reticulum)
   Genes: CYP3A5 or CYP3A4
   Evidence: PMID 16501005, 12190331, 7536652, 1382896, 17965516

195. 12HTACRitr
   12-HT or M-VI, 12-hydroxy tacrolimus [endoplasmic reticulum] <=> 12-HT or M-VI, 12-hydroxy tacrolimus [cytosol]

196. efflux of 12-hydroxy tacrolimus into intestinal lumen by ABC transporter
   ATP [cytosol] + H2O [cytosol] + 12-HT or M-VI, 12-hydroxy tacrolimus [cytosol] => ADP [cytosol] + H+ [cytosol] + Pi [cytosol] + 12-HT or M-VI, 12-hydroxy tacrolimus [extracellular]
   Evidence: PMID 12190331 Closed in the default model.

197. exit of 12-hydroxy tacrolimus into portal blood
   12-HT or M-VI, 12-hydroxy tacrolimus [cytosol] <=> 12-HT or M-VI, 12-hydroxy tacrolimus [extracellular]
   Evidence: PMID 12676880, 8732283, 12676880

198. demethylation of 13-O-desmethyl-tacrolimus to 13,31-O-Didesmethyl-tacrolimus in hepatocytes
   H+ + SAH + 13-O-desmethyl tacrolimus, 13-DMT or M-I => SAM + 13,31-O-Didesmethyl-tacrolimus  (endoplasmic reticulum)
   Evidence: PMID 12190331, 7536652, 17965516 Closed in the default model.

199. 13HTACRitr
   13,31-O-Didesmethyl-tacrolimus [endoplasmic reticulum] => 13,31-O-Didesmethyl-tacrolimus [cytosol] Closed in the default model.

200. efflux of 13,31-O-Didesmethyl-tacrolimus into bile
   ATP [cytosol] + H2O [cytosol] + 13,31-O-Didesmethyl-tacrolimus [cytosol] => ADP [cytosol] + H+ [cytosol] + Pi [cytosol] + 13,31-O-Didesmethyl-tacrolimus [extracellular]
   Evidence: PMID 10348790, 17965516, 12190331, 7534100 Closed in the default model.

201. exit of 13,31-O-Didesmethyl-tacrolimus into hepatic vein
   13,31-O-Didesmethyl-tacrolimus [cytosol] => 13,31-O-Didesmethyl-tacrolimus [extracellular]
   Evidence: PMID 10348790, 17965516, 12190331, 7534100 Closed in the default model.

202. demethylation of 31-O-desmethyl-tacrolimus to 13,31-O-Didesmethyl-tacrolimus in hepatocytes
   H+ + SAH + 31-DMT or M-II, 31-O-desmethyl tacrolimus => SAM + 13,31-O-Didesmethyl-tacrolimus  (endoplasmic reticulum)
   Evidence: PMID 12190331, 7536652, 17965516 Closed in the default model.

203. demthylation of tacrolimus to 13-O-desmethyl tacrolimus in hepatocytes
   H+ + SAH + Tacrolimus => SAM + 13-O-desmethyl tacrolimus, 13-DMT or M-I  (endoplasmic reticulum)
   Evidence: PMID 16501005, 12190331, 7536652, 1382896 Closed in the default model.

204. demthylation of 13-O-desmethyl tacrolimus to 13,15-O-didesmethyl tacrolimus in hepatocytes
   H+ + SAH + 13-O-desmethyl tacrolimus, 13-DMT or M-I => SAM + 13,15-O-didesmethyl tacrolimus  (endoplasmic reticulum)
   Evidence: PMID 16501005, 12190331, 7536652, 1382896 Closed in the default model.

205. 1513TACRitr
   13,15-O-didesmethyl tacrolimus [endoplasmic reticulum] => 13,15-O-didesmethyl tacrolimus [cytosol] Closed in the default model.

206. efflux of 13,15-O-didesmethyl tacrolimus into intestinal lumen by ABC transporter
   ATP [cytosol] + H2O [cytosol] + 13,15-O-didesmethyl tacrolimus [cytosol] => ADP [cytosol] + H+ [cytosol] + Pi [cytosol] + 13,15-O-didesmethyl tacrolimus [extracellular]
   Evidence: PMID 12190331 Closed in the default model.

207. exit of 13,15-O-didesmethyl tacrolimus into portal blood
   13,15-O-didesmethyl tacrolimus [cytosol] => 13,15-O-didesmethyl tacrolimus [extracellular]
   Evidence: PMID 12676880, 8732283, 12676880 Closed in the default model.

208. 13DMTitr
   13-O-desmethyl tacrolimus, 13-DMT or M-I [endoplasmic reticulum] => 13-O-desmethyl tacrolimus, 13-DMT or M-I [cytosol] Closed in the default model.

209. efflux of 13-O-desmethyl tacrolimus into intestinal lumen by ABC transporter
   ATP [cytosol] + H2O [cytosol] + 13-O-desmethyl tacrolimus, 13-DMT or M-I [cytosol] => ADP [cytosol] + H+ [cytosol] + Pi [cytosol] + 13-O-desmethyl tacrolimus, 13-DMT or M-I [extracellular]
   Evidence: PMID 12190331 Closed in the default model.

210. exit of 13-O-desmethyl tacrolimus into portal blood
   13-O-desmethyl tacrolimus, 13-DMT or M-I [cytosol] => 13-O-desmethyl tacrolimus, 13-DMT or M-I [extracellular]
   Evidence: PMID 12676880, 8732283, 12676880 Closed in the default model.

211. oxidation of 4-OH-midazolam to 1,4-Dihydroxy-midazolam in hepatocytes, EC 1.14.13.-, 1.14.14.1
   H+ + NADPH + O2 + 4-OH-midazolam => H2O + NADP+ + 1,4-Dihydroxy-midazolam  (endoplasmic reticulum)
   Genes: CYP3A5 or CYP3A4
   Evidence: PMID 8689807, 3196361, 8185679, 18256203, 17635335

212. 14HMDZitr
   1,4-Dihydroxy-midazolam [endoplasmic reticulum] <=> 1,4-Dihydroxy-midazolam [cytosol]

213. efflux of 1,4-Dihydroxy-midazolam into hepatic vein
   1,4-Dihydroxy-midazolam [cytosol] <=> 1,4-Dihydroxy-midazolam [extracellular]
   Evidence: PMID 18256203, 7199324

214. oxidation of 1-OH-midazolam to 1,4-Dihydroxy-midazolam in hepatocytes, EC 1.14.13.-, 1.14.14.1
   H+ + NADPH + O2 + 1'-OH-midazolam => H2O + NADP+ + 1,4-Dihydroxy-midazolam  (endoplasmic reticulum)
   Genes: CYP3A5 or CYP3A4
   Evidence: PMID 8689807, 3196361, 8185679, 18256203, 17635335

215. demthylation of 15-O-desmethyl tacrolimus to 13,15-O-didesmethyl tacrolimus in hepatocytes
   H+ + SAH + 15-DMT or M-III, 15-O-desmethyl tacrolimus => SAM + 13,15-O-didesmethyl tacrolimus  (endoplasmic reticulum)
   Evidence: PMID 12190331, 7536652, 17965516 Closed in the default model.

216. demethylation of 15-O-desmethyl tacrolimus to 15, 31-O-Didesmethyl-tacrolimus in hepatocytes
   H+ + SAH + 15-DMT or M-III, 15-O-desmethyl tacrolimus => SAM + 15,31-O-Didesmethyl-tacrolimus  (endoplasmic reticulum)
   Evidence: PMID 12190331, 7536652, 17965516 Closed in the default model.

217. 1531TACRitr
   15,31-O-Didesmethyl-tacrolimus [endoplasmic reticulum] => 15,31-O-Didesmethyl-tacrolimus [cytosol] Closed in the default model.

218. efflux of 15, 31-O-Didesmethyl-tacrolimus into bile
   ATP [cytosol] + H2O [cytosol] + 15,31-O-Didesmethyl-tacrolimus [cytosol] => ADP [cytosol] + H+ [cytosol] + Pi [cytosol] + 15,31-O-Didesmethyl-tacrolimus [extracellular]
   Evidence: PMID 10348790, 17965516, 12190331, 7534100 Closed in the default model.

219. exit of 15, 31-O-Didesmethyl-tacrolimus into hepatic vein
   15,31-O-Didesmethyl-tacrolimus [cytosol] => 15,31-O-Didesmethyl-tacrolimus [extracellular]
   Evidence: PMID 10348790, 17965516, 12190331, 7534100 Closed in the default model.

220. demethylation of 31-O-desmethyl tacrolimus to 15, 31-O-Didesmethyl-tacrolimus in hepatocytes
   H+ + SAH + 31-DMT or M-II, 31-O-desmethyl tacrolimus => SAM + 15,31-O-Didesmethyl-tacrolimus  (endoplasmic reticulum)
   Evidence: PMID 12190331, 7536652, 17965516 Closed in the default model.

221. demethylation of tacrolimus to 15-O-desmethyl tacrolimus in hepatocytes
   H+ + SAH + Tacrolimus => SAM + 15-DMT or M-III, 15-O-desmethyl tacrolimus  (endoplasmic reticulum)
   Evidence: PMID 16501005, 12190331, 7536652, 1382896 Closed in the default model.

222. 15DMTitr
   15-DMT or M-III, 15-O-desmethyl tacrolimus [endoplasmic reticulum] => 15-DMT or M-III, 15-O-desmethyl tacrolimus [cytosol] Closed in the default model.

223. efflux of 15-O-desmethyl tacrolimus into intestinal lumen by ABC transporter
   ATP [cytosol] + H2O [cytosol] + 15-DMT or M-III, 15-O-desmethyl tacrolimus [cytosol] => ADP [cytosol] + H+ [cytosol] + Pi [cytosol] + 15-DMT or M-III, 15-O-desmethyl tacrolimus [extracellular]
   Evidence: PMID 12190331 Closed in the default model.

224. exit of 15-O-desmethyl tacrolimus into portal blood
   15-DMT or M-III, 15-O-desmethyl tacrolimus [cytosol] => 15-DMT or M-III, 15-O-desmethyl tacrolimus [extracellular]
   Evidence: PMID 12676880, 8732283, 12676880 Closed in the default model.

225. glucuronidation of 1-OH-midazolam in enterocytes
   UDP-glucuronate + 1'-OH-midazolam => H+ + UDP + 1'-OH-midazolam-glucuronide  (endoplasmic reticulum)
   Genes: UGT2B4 or UGT2B7 or UGT1A4
   Evidence: PMID 17998299 Closed in the default model.

226. 1HMDGLUCitr
   1'-OH-midazolam-glucuronide [endoplasmic reticulum] => 1'-OH-midazolam-glucuronide [cytosol] Closed in the default model.

227. oxidation of midazolam to 1-OH-midazolam in hepatocytes, EC 1.14.13.-, 1.14.14.1
   H+ + NADPH + O2 + Midazolam => H2O + NADP+ + 1'-OH-midazolam  (endoplasmic reticulum)
   Genes: CYP3A5 or CYP3A4
   Evidence: PMID 8689807, 3196361, 8185679, 18256203, 17635335

228. 1OHMDZitr
   1'-OH-midazolam [endoplasmic reticulum] => 1'-OH-midazolam [cytosol] Closed in the default model.

229. efflux of 1-OH-midazolam into portal blood
   1'-OH-midazolam [cytosol] => 1'-OH-midazolam [extracellular]
   Evidence: PMID 17498391 Closed in the default model.

230. conversion of 2-hydroxy-atorvastatin-acid to its lactone form in hepatocytes
   ATP + 2-hydroxy-atorvastatin-acid / ortho-hydroxy-atorvastatin acid => AMP + PPi + 2-hydroxy-atorvastatin-lactone / ortho-hydroxy-atorvastatin lactone  (cytosol)
   Evidence: PMID 11038166, 14531725, 11950779 Closed in the default model.

231. conversion of 2-hydroxy-atorvastatin-lactone to its acid form in hepatocytes, EC 3.1.1.2
   H2O + 2-hydroxy-atorvastatin-lactone / ortho-hydroxy-atorvastatin lactone => H+ + 2-hydroxy-atorvastatin-acid / ortho-hydroxy-atorvastatin acid  (cytosol)
   Genes: PON3
   Evidence: PMID 11038166, 14531725, 11950779 Closed in the default model.

232. efflux of 2-hydroxy-atorvastatin-acid into bile
   ATP [cytosol] + H2O [cytosol] + 2-hydroxy-atorvastatin-acid / ortho-hydroxy-atorvastatin acid [cytosol] => ADP [cytosol] + H+ [cytosol] + Pi [cytosol] + 2-hydroxy-atorvastatin-acid / ortho-hydroxy-atorvastatin acid [extracellular]
   Genes: ABCC2 or ABCB1
   Evidence: PMID 17470524, 16258024 Closed in the default model.

233. uptake of 2-hydroxy-atorvastatin-acid into hepatocytes
   HCO3- [cytosol] + 2-hydroxy-atorvastatin-acid / ortho-hydroxy-atorvastatin acid [extracellular] => HCO3- [extracellular] + 2-hydroxy-atorvastatin-acid / ortho-hydroxy-atorvastatin acid [cytosol]
   Genes: SLCO1B1 or SLCO2B1 Closed in the default model.

234. efflux of 2-hydroxy-atorvastatin-acid into portal blood
   2-hydroxy-atorvastatin-acid / ortho-hydroxy-atorvastatin acid [cytosol] => 2-hydroxy-atorvastatin-acid / ortho-hydroxy-atorvastatin acid [extracellular]
   Evidence: PMID 14531725, 9804052, 12036392, 18720283 Closed in the default model.

235. efflux of 2-hydroxy-atorvastatin-lactone into bile
   ATP [cytosol] + H2O [cytosol] + 2-hydroxy-atorvastatin-lactone / ortho-hydroxy-atorvastatin lactone [cytosol] => ADP [cytosol] + H+ [cytosol] + Pi [cytosol] + 2-hydroxy-atorvastatin-lactone / ortho-hydroxy-atorvastatin lactone [extracellular]
   Genes: ABCC2 or ABCB1
   Evidence: PMID 17470524, 16258024 Closed in the default model.

236. uptake of 2-hydroxy-atorvastatin-lactone into hepatocytes
   HCO3- [cytosol] + 2-hydroxy-atorvastatin-lactone / ortho-hydroxy-atorvastatin lactone [extracellular] => HCO3- [extracellular] + 2-hydroxy-atorvastatin-lactone / ortho-hydroxy-atorvastatin lactone [cytosol]
   Genes: SLCO1B1 or SLCO2B1 Closed in the default model.

237. efflux of 2-hydroxy-atorvastatin-lactone into portal blood
   2-hydroxy-atorvastatin-lactone / ortho-hydroxy-atorvastatin lactone [cytosol] => 2-hydroxy-atorvastatin-lactone / ortho-hydroxy-atorvastatin lactone [extracellular]
   Evidence: PMID 14531725, 9804052, 12036392, 18720283 Closed in the default model.

238. glucuronidation of 2-hydroxy-atorvastatin-acid in hepatocytes, EC 2.4.1.17
   UDP-glucuronate + 2-hydroxy-atorvastatin-acid / ortho-hydroxy-atorvastatin acid => UDP + 2-hydroxy-atorvastatin-acyl-glucuronide  (endoplasmic reticulum)
   Genes: UGT1A3 or UGT1A4
   Evidence: PMID 17470524, 16258024 Closed in the default model.

239. 2HATVACIDGLUCitr
   2-hydroxy-atorvastatin-acyl-glucuronide [endoplasmic reticulum] => 2-hydroxy-atorvastatin-acyl-glucuronide [cytosol] Closed in the default model.

240. efflux of 2-hydroxy-atorvastatin-acyl-glucuronide into bile
   ATP [cytosol] + H2O [cytosol] + 2-hydroxy-atorvastatin-acyl-glucuronide [cytosol] => ADP [cytosol] + H+ [cytosol] + Pi [cytosol] + 2-hydroxy-atorvastatin-acyl-glucuronide [extracellular]
   Genes: ABCC2 or ABCB1
   Evidence: PMID 17470524, 16258024 Closed in the default model.

241. oxidation of atorvastatin acid to 2-hydroxy-atorvastatin-acid in hepatocytes, EC 1.14.13.-, 1.14.14.1
   H+ + NADPH + O2 + atorvastatin-acid => H2O + NADP+ + 2-hydroxy-atorvastatin-acid / ortho-hydroxy-atorvastatin acid  (endoplasmic reticulum)
   Genes: CYP3A5 or CYP2C8 or CYP3A4
   Evidence: PMID 14531725, 9804052, 12036392, 15998357, 16388406, 18720283 Closed in the default model.

242. 2HATVACIDitr
   2-hydroxy-atorvastatin-acid / ortho-hydroxy-atorvastatin acid [endoplasmic reticulum] => 2-hydroxy-atorvastatin-acid / ortho-hydroxy-atorvastatin acid [cytosol] Closed in the default model.

243. glucuronidation of 2-hydroxy-atorvastatin-lactone in hepatocytes, EC 2.4.1.17
   UDP-glucuronate + 2-hydroxy-atorvastatin-lactone / ortho-hydroxy-atorvastatin lactone => H+ + UDP + 2-hydroxy-atorvastatin-lactone-glucuronide  (endoplasmic reticulum)
   Genes: UGT1A3 or UGT1A4
   Evidence: PMID 17470524, 16258024

244. 2HATVLACGLUCitr
   2-hydroxy-atorvastatin-lactone-glucuronide [endoplasmic reticulum] <=> 2-hydroxy-atorvastatin-lactone-glucuronide [cytosol]

245. efflux of 2-hydroxy-atorvastatin-lactone-glucuronide into bile
   ATP [cytosol] + H2O [cytosol] + 2-hydroxy-atorvastatin-lactone-glucuronide [cytosol] => ADP [cytosol] + H+ [cytosol] + Pi [cytosol] + 2-hydroxy-atorvastatin-lactone-glucuronide [extracellular]
   Genes: ABCC2 or ABCB1
   Evidence: PMID 17470524, 16258024

246. oxidation of atorvastatin lactone to 2-hydroxy-atorvastatin-lactone in hepatocytes, EC 1.14.13.-, 1.14.14.1
   H+ + NADPH + O2 + atorvastatin-lactone => H2O + NADP+ + 2-hydroxy-atorvastatin-lactone / ortho-hydroxy-atorvastatin lactone  (endoplasmic reticulum)
   Genes: CYP3A5 or CYP3A4
   Evidence: PMID 14531725, 9804052, 12036392, 15998357, 16388406, 18720283

247. demethylation of tacrolimus to 31-O-desmethyl tacrolimus in hepatocytes
   H+ + SAH + Tacrolimus => SAM + 31-DMT or M-II, 31-O-desmethyl tacrolimus  (endoplasmic reticulum)
   Evidence: PMID 16501005, 12190331, 7536652, 1382896 Closed in the default model.

248. 31DMTitr
   31-DMT or M-II, 31-O-desmethyl tacrolimus [endoplasmic reticulum] => 31-DMT or M-II, 31-O-desmethyl tacrolimus [cytosol] Closed in the default model.

249. efflux of 31-O-desmethyl tacrolimus into intestinal lumen by ABC transporter
   ATP [cytosol] + H2O [cytosol] + 31-DMT or M-II, 31-O-desmethyl tacrolimus [cytosol] => ADP [cytosol] + H+ [cytosol] + Pi [cytosol] + 31-DMT or M-II, 31-O-desmethyl tacrolimus [extracellular]
   Evidence: PMID 12190331 Closed in the default model.

250. exit of 31-O-desmethyl tacrolimus into portal blood
   31-DMT or M-II, 31-O-desmethyl tacrolimus [cytosol] => 31-DMT or M-II, 31-O-desmethyl tacrolimus [extracellular]
   Evidence: PMID 12676880, 8732283, 12676880 Closed in the default model.

251. conversion of pravastatin to 3-alpha-5-beta-dihydroxy pravastatin in entercoytes, EC 1.14.13.-
   H+ + 2 NADPH + 2 O2 + pravastatin => 2 H2O + 2 NADP+ + 3'-alpha,5'beta-dihydroxy-pravastatin / 3'-alpha5'beta6'beta-trihydroxy pravastatin  (endoplasmic reticulum)
   Genes: CYP3A4
   Evidence: PMID 9929499, 1680649, 9804052, 11192473 Closed in the default model.

252. 35DHPVSitr
   3'-alpha,5'beta-dihydroxy-pravastatin / 3'-alpha5'beta6'beta-trihydroxy pravastatin [endoplasmic reticulum] => 3'-alpha,5'beta-dihydroxy-pravastatin / 3'-alpha5'beta6'beta-trihydroxy pravastatin [cytosol] Closed in the default model.

253. 3-alpha-5-beta-dihydroxy pravastatin exit into portal blood
   3'-alpha,5'beta-dihydroxy-pravastatin / 3'-alpha5'beta6'beta-trihydroxy pravastatin [cytosol] => 3'-alpha,5'beta-dihydroxy-pravastatin / 3'-alpha5'beta6'beta-trihydroxy pravastatin [extracellular]
   Evidence: PMID 11192473 Closed in the default model.

254. uptake of 3-alpha-5-beta-dihydroxy pravastatin by hepatocytes
   HCO3- [cytosol] + 3'-alpha,5'beta-dihydroxy-pravastatin / 3'-alpha5'beta6'beta-trihydroxy pravastatin [extracellular] => HCO3- [extracellular] + 3'-alpha,5'beta-dihydroxy-pravastatin / 3'-alpha5'beta6'beta-trihydroxy pravastatin [cytosol]
   Genes: SLCO1B1 or SLCO2B1
   Evidence: PMID 17177112 Closed in the default model.

255. formation of 3,5-dihydrodoil simvastatin, EC 1.14.13.-, 1.14.14.1
   H+ + NADPH + O2 + simvastatin lactone form => NADP+ + 3',5'-dihydrodiol-simvastatin-lactone form  (endoplasmic reticulum)
   Genes: CYP2D6 or CYP3A5 or CYP2C8 or CYP3A4
   Evidence: PMID 9321523 Closed in the default model.

256. 35DSMVitr
   3',5'-dihydrodiol-simvastatin-lactone form [endoplasmic reticulum] => 3',5'-dihydrodiol-simvastatin-lactone form [cytosol] Closed in the default model.

257. efflux of 3,5-dihydrodiol-simvastatin-lactone form into bile
   ATP [cytosol] + H2O [cytosol] + 3',5'-dihydrodiol-simvastatin-lactone form [cytosol] => ADP [cytosol] + H+ [cytosol] + Pi [cytosol] + 3',5'-dihydrodiol-simvastatin-lactone form [extracellular] Closed in the default model.

258. conversion of 3-hydroxy-lovastatin lactone to acid form, EC 3.1.1.2
   H2O + 3''-hydroxy-lovastatin lactone form => H+ + 3''-hydroxy-lovastatin acid form  (cytosol)
   Genes: PON3
   Evidence: PMID 1929403 Closed in the default model.

259. release of 3-hydroxy-lovastatin acid form into bile
   ATP [cytosol] + H2O [cytosol] + 3''-hydroxy-lovastatin acid form [cytosol] => ADP [cytosol] + H+ [cytosol] + Pi [cytosol] + 3''-hydroxy-lovastatin acid form [extracellular]
   Evidence: PMID 1929403 Closed in the default model.

260. oxidation of pravastatin to 3-hydroxy pravastatin in hepatocytes, EC 1.14.13.-, 1.14.13.30
   H+ + NADPH + O2 + pravastatin => H2O + NADP+ + 3'-S-hydroxy-pravastatin  (endoplasmic reticulum)
   Genes: CYP3A4 or CYP4F2 or CYP4F3
   Evidence: PMID 9929499, 1680649, 9804052, 11192473 Closed in the default model.

261. 3HPVSitr
   3'-S-hydroxy-pravastatin [endoplasmic reticulum] => 3'-S-hydroxy-pravastatin [cytosol] Closed in the default model.

262. efflux of 3-S-hydroxy-pravastatin into bile
   ATP [cytosol] + H2O [cytosol] + 3'-S-hydroxy-pravastatin [cytosol] => ADP [cytosol] + H+ [cytosol] + Pi [cytosol] + 3'-S-hydroxy-pravastatin [extracellular]
   Genes: ABCC2 or ABCB11 or ABCG2
   Evidence: PMID 16714062, 17177112 Closed in the default model.

263. 3-hydroxy pravastatin exit into portal blood
   3'-S-hydroxy-pravastatin [cytosol] <=> 3'-S-hydroxy-pravastatin [extracellular]
   Evidence: PMID 11192473

264. uptake of 3-hydroxy pravastatin by hepatocytes
   HCO3- [cytosol] + 3'-S-hydroxy-pravastatin [extracellular] => HCO3- [extracellular] + 3'-S-hydroxy-pravastatin [cytosol]
   Genes: SLCO1B1 or SLCO2B1
   Evidence: PMID 17177112 Closed in the default model.

265. 3HPVSCOAhc
   ATP + CoA + 3'-S-hydroxy-pravastatin => AMP + PPi + 3'-S-hydroxy-pravastatin-CoA  (cytosol)

266. conversion of 3-hydroxy simvastatin lactone to acid form, EC 3.1.1.2
   H2O + 3'-hydroxy-simvastatin-lactone form => H+ + 3'-hydroxy-simvastatin-acid form  (cytosol)
   Genes: PON3
   Evidence: PMID 1976071, 9321523 Closed in the default model.

267. efflux of 3-hydroxy-simvastatin-acid form into bile
   ATP [cytosol] + H2O [cytosol] + 3'-hydroxy-simvastatin-acid form [cytosol] => ADP [cytosol] + H+ [cytosol] + Pi [cytosol] + 3'-hydroxy-simvastatin-acid form [extracellular] Closed in the default model.

268. acid catalyzed rearrangement of 6-beta-hydroxy-simvastatin to 3-hydroxy simvastatin, EC 1.14.13.-, 1.14.14.1
   6'-beta-hydroxy simvastatin lactone => 3'-hydroxy-simvastatin-lactone form  (endoplasmic reticulum)
   Genes: CYP2D6 or CYP3A5 or CYP2C8 or CYP3A4
   Evidence: PMID 9321523, 9804052, 1976071, 1971563, 15998357, 9217719, 16388406 Closed in the default model.

269. 3HSMVitr
   3'-hydroxy-simvastatin-lactone form [endoplasmic reticulum] => 3'-hydroxy-simvastatin-lactone form [cytosol] Closed in the default model.

270. isomerization of pravastatin to 3-alpha-iso-pravastatin in hepatocytes
   pravastatin => 3-alpha-iso-pravastatin  (cytosol)
   Evidence: PMID 9929499, 1680649, 11192473, 9804052 Closed in the default model.

271. oxidation of acetaminophen to 3-OH-acetaminophen in hepatocytes, EC 1.14.13.-
   H+ + NADPH + O2 + acetaminophen/paracetamol => H2O + NADP+ + 3-hydroxy-acetaminophen  (endoplasmic reticulum)
   Genes: CYP2E1 or CYP2A6
   Evidence: PMID 11095574 Closed in the default model.

272. excretion of 4-beta-OH-gliclazide into bile
   ATP [cytosol] + H2O [cytosol] + 4-beta-OH-gliclazide [cytosol] => ADP [cytosol] + H+ [cytosol] + Pi [cytosol] + 4-beta-OH-gliclazide [extracellular]
   Evidence: PMID 1794262 Closed in the default model.

273. oxidation of gliclazide to 4-beta-OH-gliclazide in hepatocytes
   H+ + NADPH + O2 + Gliclazide => H2O + NADP+ + 4-beta-OH-gliclazide  (endoplasmic reticulum)
   Evidence: PMID 18204476, 1794262, 17517049, 8825191, 3984386 Closed in the default model.

274. 4BHGLZitr
   4-beta-OH-gliclazide [endoplasmic reticulum] => 4-beta-OH-gliclazide [cytosol] Closed in the default model.

275. excretion of 4-beta-OH-gliclazide into hepatic vein
   4-beta-OH-gliclazide [cytosol] => 4-beta-OH-gliclazide [extracellular]
   Evidence: PMID 8825191 Closed in the default model.

276. oxidation of atorvastatin acid to 4-hydroxy-atorvastatin-acid in hepatocytes, EC 1.14.13.-, 1.14.14.1
   H+ + NADPH + O2 + atorvastatin-acid => H2O + NADP+ + 4-hydroxy-atorvastatin-acid / para-hydroxy-atorvastatin acid  (endoplasmic reticulum)
   Genes: CYP3A5 or CYP2C8 or CYP3A4
   Evidence: PMID 14531725, 9804052, 12036392, 15998357, 16388406, 18720283 Closed in the default model.

277. 4HATVACIDitr
   4-hydroxy-atorvastatin-acid / para-hydroxy-atorvastatin acid [endoplasmic reticulum] => 4-hydroxy-atorvastatin-acid / para-hydroxy-atorvastatin acid [cytosol] Closed in the default model.

278. oxidation of atorvastatin lactone to 4-hydroxy-atorvastatin-lactone in hepatocytes, EC 1.14.13.-, 1.14.14.1
   H+ + NADPH + O2 + atorvastatin-lactone => H2O + NADP+ + 4-hydroxy-atorvastatin-lactone / para-hydroxy-atorvastatin lactone  (endoplasmic reticulum)
   Genes: CYP3A5 or CYP3A4
   Evidence: PMID 14531725, 9804052, 12036392, 15998357, 16388406, 18720283

279. efflux of 4-OH-midazolam-glucuronide into hepatic vein
   4-OH-midazolam-glucuronide [cytosol] => 4-OH-midazolam-glucuronide [extracellular]
   Evidence: PMID 18256203, 7199324 Closed in the default model.

280. glucuronidation of 4-OH-midazolam in enterocytes
   UDP-glucuronate + 4-OH-midazolam => H+ + UDP + 4-OH-midazolam-glucuronide  (endoplasmic reticulum)
   Genes: UGT2B4 or UGT2B7 or UGT1A4
   Evidence: PMID 8689807, 3196361, 8185679, 18256203, 17998299 Closed in the default model.

281. 4HMDGLUCitr
   4-OH-midazolam-glucuronide [endoplasmic reticulum] => 4-OH-midazolam-glucuronide [cytosol] Closed in the default model.

Subsystem: Drug metabolism